One subsystem of blankName (saracardoso/Metabolic_Models), a genome-scale metabolic model of Homo sapiens: 38 reactions and 12 genes.

1. MAR03170, EC 1.3.8.7, 1.3.8.8, 1.3.8.9, 1.3.99.-
   FAD + heneicosanoyl-CoA -> (2E)-heneicosenoyl-CoA + FADH2  (mitochondria)
   Genes: ACADVL or ACADL or ACADM or ACAD9 Closed in the default model.

2. MAR03171, EC 4.2.1.17
   (2E)-heneicosenoyl-CoA + H2O -> 3-hydroxyheneicosanoyl-CoA  (mitochondria)
   Genes: HADHA and EHHADH and ECHS1 Closed in the default model.

3. MAR03172, EC 1.1.1.35, 1.1.1.211
   3-hydroxyheneicosanoyl-CoA + NAD+ -> 3-oxoheneicosanoyl-CoA + H+ + NADH  (mitochondria)
   Genes: HSD17B10 and HADHA and HADH Closed in the default model.

4. MAR03173, EC 2.3.1.16, 1.1.1.211
   3-oxoheneicosanoyl-CoA + CoA -> acetyl-CoA + nonadecanoyl-CoA  (mitochondria)
   Genes: HADHA and HADHB and ACAA2 Closed in the default model.

5. MAR03174, EC 1.3.8.7, 1.3.8.8, 1.3.8.9, 1.3.99.-
   FAD + nonadecanoyl-CoA -> (2E)-nonadecenoyl-CoA + FADH2  (mitochondria)
   Genes: ACADVL or ACADL or ACADM or ACAD9 Closed in the default model.

6. MAR03175, EC 4.2.1.17
   (2E)-nonadecenoyl-CoA + H2O -> 3-hydroxynonadecanoyl-CoA  (mitochondria)
   Genes: HADHA and EHHADH and ECHS1 Closed in the default model.

7. MAR03176, EC 1.1.1.35, 1.1.1.211
   3-hydroxynonadecanoyl-CoA + NAD+ -> 3-oxononadecanoyl-CoA + H+ + NADH  (mitochondria)
   Genes: HSD17B10 and HADHA and HADH Closed in the default model.

8. MAR03177, EC 2.3.1.16, 1.1.1.211
   3-oxononadecanoyl-CoA + CoA -> acetyl-CoA + heptadecanoyl-CoA  (mitochondria)
   Genes: HADHA and HADHB and ACAA2 Closed in the default model.

9. MAR03178, EC 1.3.8.7, 1.3.8.8, 1.3.8.9, 1.3.99.-
   FAD + heptadecanoyl-CoA -> (2E)-heptadecenoyl-CoA + FADH2  (mitochondria)
   Genes: ACADVL or ACADL or ACADM or ACAD9 Closed in the default model.

10. MAR03179, EC 4.2.1.17
   (2E)-heptadecenoyl-CoA + H2O -> 3-hydroxyheptadecanoyl-CoA  (mitochondria)
   Genes: HADHA and EHHADH and ECHS1 Closed in the default model.

11. MAR03180, EC 1.1.1.35, 1.1.1.211
   3-hydroxyheptadecanoyl-CoA + NAD+ -> 3-oxoheptadecanoyl-CoA + H+ + NADH  (mitochondria)
   Genes: HSD17B10 and HADHA and HADH Closed in the default model.

12. MAR03181, EC 2.3.1.16, 1.1.1.211
   3-oxoheptadecanoyl-CoA + CoA -> acetyl-CoA + pentadecanoyl-CoA  (mitochondria)
   Genes: HADHA and HADHB and ACAA2 Closed in the default model.

13. MAR03182, EC 1.3.8.7, 1.3.8.8, 1.3.8.9, 1.3.99.-
   FAD + pentadecanoyl-CoA -> (2E)-pentadecenoyl-CoA + FADH2  (mitochondria)
   Genes: ACADVL or ACADL or ACADM or ACAD9 Closed in the default model.

14. MAR03183, EC 4.2.1.17
   (2E)-pentadecenoyl-CoA + H2O -> 3-hydroxypentadecanoyl-CoA  (mitochondria)
   Genes: HADHA and EHHADH and ECHS1 Closed in the default model.

15. MAR03184, EC 1.1.1.35, 1.1.1.211
   3-hydroxypentadecanoyl-CoA + NAD+ -> 3-oxopentadecanoyl-CoA + H+ + NADH  (mitochondria)
   Genes: HSD17B10 and HADHA and HADH Closed in the default model.

16. MAR03185, EC 2.3.1.16, 1.1.1.211
   3-oxopentadecanoyl-CoA + CoA -> acetyl-CoA + tridecanoyl-CoA  (mitochondria)
   Genes: HADHA and HADHB and ACAA2 Closed in the default model.

17. MAR03186, EC 1.3.8.7, 1.3.8.8, 1.3.8.9, 1.3.99.-
   FAD + tridecanoyl-CoA -> (2E)-tridecenoyl-CoA + FADH2  (mitochondria)
   Genes: ACADVL or ACADL or ACADM or ACAD9 Closed in the default model.

18. MAR03187, EC 4.2.1.17
   (2E)-tridecenoyl-CoA + H2O -> 3-hydroxytridecanoyl-CoA  (mitochondria)
   Genes: HADHA and EHHADH and ECHS1 Closed in the default model.

19. MAR03188, EC 1.1.1.35, 1.1.1.211
   3-hydroxytridecanoyl-CoA + NAD+ -> 3-oxotridecanoyl-CoA + H+ + NADH  (mitochondria)
   Genes: HSD17B10 and HADHA and HADH Closed in the default model.

20. MAR03189, EC 2.3.1.16, 1.1.1.211
   3-oxotridecanoyl-CoA + CoA -> acetyl-CoA + undecanoyl-CoA  (mitochondria)
   Genes: HADHA and HADHB and ACAA2 Closed in the default model.

21. MAR03190, EC 1.3.8.7, 1.3.99.-
   FAD + undecanoyl-CoA -> (2E)-undecenoyl-CoA + FADH2  (mitochondria)
   Genes: ACADM or ACAD9 Closed in the default model.

22. MAR03191, EC 4.2.1.17
   (2E)-undecenoyl-CoA + H2O -> 3-hydroxyundecanoyl-CoA  (mitochondria)
   Genes: HADHA and EHHADH and ECHS1 Closed in the default model.

23. MAR03192, EC 1.1.1.35, 1.1.1.211
   3-hydroxyundecanoyl-CoA + NAD+ -> 3-oxoundecanoyl-CoA + H+ + NADH  (mitochondria)
   Genes: HSD17B10 and HADHA and HADH Closed in the default model.

24. MAR03193, EC 2.3.1.16, 1.1.1.211
   3-oxoundecanoyl-CoA + CoA -> acetyl-CoA + nonanoyl-CoA  (mitochondria)
   Genes: HADHA and HADHB and ACAA2 Closed in the default model.

25. MAR03194, EC 1.3.8.7, 1.3.99.-
   FAD + nonanoyl-CoA -> (2E)-nonenoyl-CoA + FADH2  (mitochondria)
   Genes: ACADM or ACAD9 Closed in the default model.

26. MAR03195, EC 4.2.1.17
   (2E)-nonenoyl-CoA + H2O -> 3-hydroxynonanoyl-CoA  (mitochondria)
   Genes: HADHA and EHHADH and ECHS1 Closed in the default model.

27. MAR03196, EC 1.1.1.35, 1.1.1.211
   3-hydroxynonanoyl-CoA + NAD+ -> 3-oxononanoyl-CoA + H+ + NADH  (mitochondria)
   Genes: HSD17B10 and HADHA and HADH Closed in the default model.

28. MAR03197, EC 2.3.1.16, 1.1.1.211
   3-oxononanoyl-CoA + CoA -> acetyl-CoA + heptanoyl-CoA  (mitochondria)
   Genes: HADHA and HADHB and ACAA2 Closed in the default model.

29. MAR03198, EC 1.3.8.7, 1.3.99.-
   FAD + heptanoyl-CoA -> (2E)-heptenoyl-CoA + FADH2  (mitochondria)
   Genes: ACADM or ACAD9

30. MAR03199, EC 4.2.1.17
   (2E)-heptenoyl-CoA + H2O -> 3-hydroxyheptanoyl-CoA  (mitochondria)
   Genes: HADHA and EHHADH and ECHS1

31. MAR03200, EC 1.1.1.35, 1.1.1.211
   3-hydroxyheptanoyl-CoA + NAD+ -> 3-oxoheptanoyl-CoA + H+ + NADH  (mitochondria)
   Genes: HSD17B10 and HADHA and HADH

32. MAR03201, EC 2.3.1.16, 1.1.1.211
   3-oxoheptanoyl-CoA + CoA -> acetyl-CoA + pentanoyl-CoA  (mitochondria)
   Genes: HADHA and HADHB and ACAA2

33. MAR03202, EC 1.3.8.5
   FAD + pentanoyl-CoA -> (2E)-pentenoyl-CoA + FADH2  (mitochondria)
   Genes: ACADSB Closed in the default model.

34. MAR03203, EC 4.2.1.17
   (2E)-pentenoyl-CoA + H2O -> 3-hydroxypentanoyl-CoA  (mitochondria)
   Genes: HADHA and EHHADH and ECHS1 Closed in the default model.

35. MAR03204, EC 1.1.1.35, 1.1.1.211
   3-hydroxypentanoyl-CoA + NAD+ -> 3-oxopentanoyl-CoA + H+ + NADH  (mitochondria)
   Genes: HSD17B10 and HADHA and HADH Closed in the default model.

36. MAR03205, EC 2.3.1.16, 1.1.1.211
   3-oxopentanoyl-CoA + CoA -> acetyl-CoA + propanoyl-CoA  (mitochondria)
   Genes: HADHA and HADHB and ACAA2 Closed in the default model.

37. MAR03396
   (10Z)-heptadecenoyl-CoA + 7 CoA + 6 FAD + 7 H2O + 7 NAD+ -> 7 acetyl-CoA + 6 FADH2 + 7 H+ + 7 NADH + propanoyl-CoA  (mitochondria) Closed in the default model.

38. MAR03397
   9-heptadecenoyl-CoA + 7 CoA + 6 FAD + 7 H2O + 7 NAD+ -> 7 acetyl-CoA + 6 FADH2 + 7 H+ + 7 NADH + propanoyl-CoA  (mitochondria) Closed in the default model.

Genes: ACADVL, ACADL, ACADM, ACAD9, HADHA, EHHADH, ECHS1, HSD17B10, HADH, HADHB, ACAA2, ACADSB

Subsystem: Beta oxidation of odd-chain fatty acids (mitochondrial)